Path2Models BMID000000141415: Ascorbate and aldarate metabolism
Organism: Vibrio harveyi (strain ATCC BAA-1116 / BB120)
3 reactions and 3 genes.
The model assigns no subsystems; reactions are grouped by the KEGG pathway of their KEGG reaction, so a group may be only a fragment of its pathway. Arrows are two-way because the pipeline did not curate directions.

1. 2,5-dioxopentanoate:NADP+ 5-oxidoreductase, EC 1.2.1.-, 1.2.1.26, 1.2.1.3
   H2O + NADP(+) + 2,5-dioxopentanoate <-> 2 H(+) + 2-oxoglutarate + NADPH  (intracellular)
   Genes: VIBHAR_02420 or VIBHAR_05501

2. UDP-glucose:NAD+ 6-oxidoreductase, EC 1.1.1.22
   H2O + UDP-D-glucose(2-) + 2 NAD(+) <-> 3 H(+) + 2 NADH(2-) + UDP-alpha-D-glucuronate(3-)  (intracellular)
   Genes: VIBHAR_00706

3. D-Glucuronolactone:NAD+ oxidoreductase, EC 1.2.1.3
   3 H(+) + NADH(2-) + D-glucarate <-> D-glucurono-6,3-lactone + 2 H2O + NAD(+)  (intracellular)
   Genes: VIBHAR_02420 or VIBHAR_05501

Genes: VIBHAR_00706, VIBHAR_02420, VIBHAR_05501